Transport, Outer Membrane in Dietzia alimentaria BP 27 1
Subsystem of EMBL GEMs Dietzia alimentaria BP 27 1, a genome-scale metabolic model of Dietzia alimentaria BP 27 1. It holds 6 reactions.
The model file names no subsystems; reactions are grouped by the subsystem or pathway that their identifiers have in BiGG, VMH, KEGG or MetaCyc, so a group may be only a fragment of its pathway.

- 3-Oxoadipate [extracellular space] <-> 3-Oxoadipate [periplasm]. 3OXOADPt LPAREN ex RPAREN, no gene assigned.
- Arsenate [extracellular space] <-> Arsenate [periplasm]. Arsenate transporter (extracellular to periplasm), no gene assigned.
- Dodecanoate (n-C12:0) [extracellular space] -> Dodecanoate (n-C12:0) [periplasm]. Fatty acid (dodecanoate) transport via facilitated irreversible diffusion (extracellular to periplasm), no gene assigned.
- Hexadecanoate (n-C16:0) [extracellular space] -> Hexadecanoate (n-C16:0) [periplasm]. Hexadecanoate transport via facilitated irreversible diffusion (extracellular to periplasm), no gene assigned.
- Protoheme [periplasm] -> Protoheme [extracellular space]. Protoheme transport irreversible out via diffusion (periplasm to extracellular), no gene assigned.
- H+ [periplasm] + Salmochelin-S4-Fe-III [extracellular space] -> H+ [cytosol] + Salmochelin-S4-Fe-III [periplasm]. Salmochelin S4 Fe III transport via ton system extracellular, no gene assigned.